filtered-Reactions.tbl (DriesClose/Validation-PaRMMoSaHN): capsiconiate biosynthesis
Organism: an organism or community that the file does not name
6 reactions and 1 gene.

1. 4-Hydroxycinnamyl aldehyde:NADP+ oxidoreductase (CoA-hydroxycinnamoylating), EC 1.2.1.44
   H+ + NADPH + 4-Coumaroyl-CoA <-> NADP + CoA + p-Coumaraldehyde  (cytosol)
   Genes: EGBHEG_13875

2. Caffeic aldehyde:NADP+ oxidoreductase (CoA-caffeoylating), EC 1.2.1.44
   NADP + CoA + Caffeyl aldehyde <-> H+ + NADPH + Caffeoyl-CoA  (cytosol)
   Genes: EGBHEG_13875

3. Coniferyl aldehyde:NADP+ oxidoreductase (CoA-feruloylating), EC 1.2.1.44
   NADP + CoA + Ferulaldehyde <-> H+ + NADPH + Feruloyl-CoA  (cytosol)
   Genes: EGBHEG_13875

4. sinapoyl aldehyde:NADP+ oxidoreductase (CoA-sinapoylating), EC 1.2.1.44
   H+ + NADPH + Sinapoyl-CoA <-> NADP + CoA + Sinapaldehyde  (cytosol)
   Genes: EGBHEG_13875

5. cinnamaldehyde:NADP+ oxidoreductase (CoA-cinnamoylating), EC 1.2.1.44
   NADP + CoA + Cinnamaldehyde <-> H+ + NADPH + Cinnamoyl-CoA  (cytosol)
   Genes: EGBHEG_13875

6. cinnamaldehyde:NADP+ oxidoreductase (CoA-cinnamoylating), EC 1.2.1.44
   NADPH + 5-Hydroxyferuloyl-CoA <-> NADP + CoA + 5-Hydroxyconiferaldehyde  (cytosol)
   Genes: EGBHEG_13875